NAD Biosynthesis (SMP0405982)

Organism: Bacteroides coprophilus DSM 18228 = JCM 13818
Category: Metabolite Pathway / Metabolic
Propagated by homology from SMP0000849

Summary:
Nicotinamide adenine dinucleotide (NAD) can be biosynthesized from L-aspartic acid. This amino acid reacts with oxygen through an L-aspartate oxidase resulting in a hydrogen ion, hydrogen peroxide and an iminoaspartic acid. The latter compound interacts with dihydroxyacetone phosphate through a quinolinate synthase A, resulting in a phosphate, water, and a quinolic acid. Quinolic acid interacts with phosphoribosyl pyrophosphate and hydrogen ion through a quinolinate phosphoribosyltransferase resulting in pyrophosphate, carbon dioxide and nicotinate beta-D-ribonucleotide. The latter is adenylated through an ATP driven nicotinate-mononucleotide adenylyltransferase releasing a pyrophosphate and resulting in a nicotinic acid adenine dinucleotide. Nicotinic acid adenine dinucleotide is processed through an NAD synthetase, NH3-dependent in two different manners. In the first case, Nicotinic acid adenine dinucleotide interacts with ATP, L-glutamine and water through the enzyme and results in hydrogen ion, AMP, pyrophosphate, L-glutamic acid and NAD. In the second case, Nicotinic acid adenine dinucleotide interacts with ATP and ammonium through the enzyme resulting in a pyrophosphate, AMP, hydrogen ion and NAD. NAD then proceeds to regulate its own pathway by repressing L-aspartate oxidase. As a general rule, most prokaryotes utilize the aspartate de novo pathway, in which the nicotinate moiety of NAD is synthesized from aspartate , while in eukaryotes, the de novo pathway starts with tryptophan.